One subsystem of KBase model GCF_000023465.1, a genome-scale metabolic model of Zunongwangia profunda SM-A87: 3 reactions and 2 genes.
The model file names no subsystems; reactions are grouped by the subsystem or pathway that their identifiers have in BiGG, VMH, KEGG or MetaCyc, so a group may be only a fragment of its pathway.

1. alanine racemase, EC 5.1.1.1
   L-Alanine ⇌ D-Alanine  (cytosol)
   Genes: alr [ZPR_RS21850]

2. D-Alanine:2-oxoglutarate aminotransferase, EC 2.6.1.21
   2-Oxoglutarate + D-Alanine ⇌ Pyruvate + D-Glutamate  (cytosol)
   Genes: ZPR_RS05985

3. D-AlanineD-Alanine ligase (ADP-forming), EC 6.3.2.4
   ATP + 2 D-Alanine → ADP + Phosphate + H+ + Ala-Ala  (cytosol)

Subsystem: D-Alanine metabolism